Helicobacter pylori 26695 (Tharos-ux/miscoto_tp): Transport, extracellular
Organism: Helicobacter pylori 26695
111 reactions and 34 genes.

- H+ [extracellular] + acetoacetate [extracellular] <-> H+ [cytosol] + acetoacetate [cytosol]. acetoacetate transport via proton symport (EC 2.3.1.9), encoded by 0000000.0.peg.724.
- acetate [extracellular] <-> acetate [cytosol]. acetate transporter, no gene assigned.
- H+ [extracellular] + Adenosine [extracellular] <-> H+ [cytosol] + Adenosine [cytosol]. adenosine transport CNT3, encoded by 0000000.0.peg.1235.
- H+ [extracellular] + 2-Oxoglutarate [extracellular] <-> H+ [cytosol] + 2-Oxoglutarate [cytosol]. 2-oxoglutarate reversible transport via symport, encoded by 0000000.0.peg.1140 or (0000000.0.peg.151 and 0000000.0.peg.152).
- H2O [cytosol] + ATP [cytosol] + L-alanyl-L-aspartate [extracellular] -> H+ [cytosol] + phosphate [cytosol] + ADP [cytosol] + L-alanyl-L-aspartate [cytosol]. L-alanyl-L-aspartate transport via ABC system, encoded by 0000000.0.peg.1311 or 0000000.0.peg.261 or 0000000.0.peg.309.
- H2O [cytosol] + ATP [cytosol] + L-alanyl-L-glutamine [extracellular] -> H+ [cytosol] + phosphate [cytosol] + ADP [cytosol] + L-alanyl-L-glutamine [cytosol]. L-alanyl-L-glutamine transport via ABC system, encoded by 0000000.0.peg.1311 or 0000000.0.peg.261 or 0000000.0.peg.309.
- H2O [cytosol] + ATP [cytosol] + L-alanyl-L-glutamate [extracellular] -> H+ [cytosol] + phosphate [cytosol] + ADP [cytosol] + L-alanyl-L-glutamate [cytosol]. L-alanyl-L-glutamate transport via ABC system, encoded by 0000000.0.peg.1311 or 0000000.0.peg.261 or 0000000.0.peg.309.
- H2O [cytosol] + ATP [cytosol] + L-alanylglycine [extracellular] -> H+ [cytosol] + phosphate [cytosol] + ADP [cytosol] + L-alanylglycine [cytosol]. L-alanylglycine transport via ABC system, encoded by 0000000.0.peg.1311 or 0000000.0.peg.261 or 0000000.0.peg.309.
- H2O [cytosol] + ATP [cytosol] + L-alanyl-L-histidine [extracellular] -> H+ [cytosol] + phosphate [cytosol] + ADP [cytosol] + L-alanyl-L-histidine [cytosol]. L-alanyl-L-histidine transport via ABC system, encoded by 0000000.0.peg.1311 or 0000000.0.peg.261 or 0000000.0.peg.309.
- H2O [cytosol] + ATP [cytosol] + L-alanyl-L-leucine [extracellular] -> H+ [cytosol] + phosphate [cytosol] + ADP [cytosol] + L-alanyl-L-leucine [cytosol]. L-alanyl-L-leucine transport via ABC system, encoded by 0000000.0.peg.1311 or 0000000.0.peg.261 or 0000000.0.peg.309.
- H2O [cytosol] + ATP [cytosol] + L-alanyl-L-threonine [extracellular] -> H+ [cytosol] + phosphate [cytosol] + ADP [cytosol] + L-alanyl-L-threonine [cytosol]. L-alanyl-L-threonine transport via ABC system, encoded by 0000000.0.peg.1311 or 0000000.0.peg.261 or 0000000.0.peg.309.
- H+ [extracellular] + L-alanine [extracellular] <-> H+ [cytosol] + L-alanine [cytosol]. L-alanine reversible transport via proton symport, no gene assigned.
- H+ [extracellular] + L-argininium(1+) [extracellular] <-> H+ [cytosol] + L-argininium(1+) [cytosol]. L-arganine reversible transport via proton symport, no gene assigned.
- H+ [extracellular] + L-asparagine [extracellular] <-> H+ [cytosol] + L-asparagine [cytosol]. L-asparagine reversible transport via proton symport, encoded by 0000000.0.peg.756.
- H+ [extracellular] + L-aspartate(1-) [extracellular] <-> H+ [cytosol] + L-aspartate(1-) [cytosol]. L-aspartate reversible transport via proton symport, encoded by 0000000.0.peg.756.
- H2O [cytosol] + ATP [cytosol] + Biotin [extracellular] -> H+ [cytosol] + phosphate [cytosol] + ADP [cytosol] + Biotin [cytosol]. Biotin transport via ABC system, no gene assigned.
- H+ [extracellular] + butyrate [extracellular] -> H+ [cytosol] + butyrate [cytosol]. Butyrate transport via proton symport, encoded by 0000000.0.peg.724.
- H2O [cytosol] + ATP [cytosol] + calcium(2+) [extracellular] -> H+ [cytosol] + phosphate [cytosol] + ADP [cytosol] + calcium(2+) [cytosol]. calcium transport via ABC system (EC 3.6.3, 3.6.3.8), no gene assigned.
- H2O [cytosol] + ATP [cytosol] + Cadmium [cytosol] -> H+ [cytosol] + phosphate [cytosol] + ADP [cytosol] + Cadmium [extracellular]. cadmium transport out via ABC system (EC 3.6.3.3, 3.6.3.46), encoded by 0000000.0.peg.823.
- H2O [cytosol] + ATP [cytosol] + L-cysteinylglycine [extracellular] -> H+ [cytosol] + phosphate [cytosol] + ADP [cytosol] + L-cysteinylglycine [cytosol]. L-cysteinylglycine transport via ABC system, encoded by 0000000.0.peg.1311 or 0000000.0.peg.261 or 0000000.0.peg.309.
- CO2 [extracellular] <-> CO2 [cytosol]. CO2 transporter via diffusion, no gene assigned.
- Co2+ [cytosol] <-> Co2+ [extracellular]. cobalt transport in/out via permease (no H+), encoded by 0000000.0.peg.1407.
- H+ [extracellular] + L-cysteine [extracellular] <-> H+ [cytosol] + L-cysteine [cytosol]. L-cysteine reversible transport via proton symport, no gene assigned.
- H+ [extracellular] + Cytidine [extracellular] <-> H+ [cytosol] + Cytidine [cytosol]. cytidine transport in via proton symport, reversible, encoded by 0000000.0.peg.1235.
- H+ [extracellular] + 2-deoxyadenosine [extracellular] <-> H+ [cytosol] + 2-deoxyadenosine [cytosol]. deoxyadenosine transport in via proton symport reversible, encoded by 0000000.0.peg.1235.
- H+ [extracellular] + Deoxycytidine [extracellular] <-> H+ [cytosol] + Deoxycytidine [cytosol]. deoxycytidine transport in via proton symport reversible, encoded by 0000000.0.peg.1235.
- laurate [extracellular] <-> laurate [cytosol]. Fatty acid (dodecanoate) transport via facilitated irreversible diffusion, no gene assigned.
- H+ [extracellular] + Deoxyguanosine [extracellular] -> H+ [cytosol] + Deoxyguanosine [cytosol]. deoxyguanosine transport in via proton symport, encoded by 0000000.0.peg.1235.
- H+ [extracellular] + Deoxyinosine [extracellular] -> H+ [cytosol] + Deoxyinosine [cytosol]. deoxyinosine transport in via proton symport, encoded by 0000000.0.peg.1235.
- H+ [extracellular] + Deoxyuridine [extracellular] -> H+ [cytosol] + Deoxyuridine [cytosol]. deoxyuridine transport in via proton symport, encoded by 0000000.0.peg.1235.
- H2O [cytosol] + ATP [cytosol] + Fe2+ [extracellular] -> H+ [cytosol] + phosphate [cytosol] + ADP [cytosol] + Fe2+ [cytosol]. iron (II) transport via ABC system, encoded by 0000000.0.peg.718.
- H2O [cytosol] + ATP [cytosol] + Fe3+ [extracellular] -> H+ [cytosol] + phosphate [cytosol] + ADP [cytosol] + Fe3+ [cytosol]. iron (III) transport via ABC system (EC 3.6.3.30), no gene assigned.
- Formate [extracellular] <-> Formate [cytosol]. formate transport via diffusion, no gene assigned.
- H+ [extracellular] + Fumarate [extracellular] <-> H+ [cytosol] + Fumarate [cytosol]. fumarate reversible transport via symport, encoded by 0000000.0.peg.756.
- 2 H+ [extracellular] + D-Galactose [extracellular] <-> 2 H+ [cytosol] + D-Galactose [cytosol]. D-galactose transport  via proton symport (EC 2.4.1.92), encoded by 0000000.0.peg.1229.
- glycolaldehyde [extracellular] <-> glycolaldehyde [cytosol]. Glycoaldehydye reversible transport, no gene assigned.
- H+ [extracellular] + D-gluconate [extracellular] <-> H+ [cytosol] + D-gluconate [cytosol]. D-gluconate transport via proton symport, reversible, no gene assigned.
- H+ [extracellular] + D-glucose [extracellular] -> H+ [cytosol] + D-glucose [cytosol]. D-glucose transport in via proton symport, encoded by 0000000.0.peg.1229.
- H+ [extracellular] + L-glutamine [extracellular] <-> H+ [cytosol] + L-glutamine [cytosol]. L-glutamine reversible transport via proton symport, no gene assigned.
- L-glutamate(1-) [extracellular] + Sodium [extracellular] <-> L-glutamate(1-) [cytosol] + Sodium [cytosol]. Na+/glutamate symport (reversible), encoded by 0000000.0.peg.1582.
- H2O [cytosol] + ATP [cytosol] + Glycyl-L-asparagine [extracellular] -> H+ [cytosol] + phosphate [cytosol] + ADP [cytosol] + Glycyl-L-asparagine [cytosol]. Glycyl-L-asparagine transport via ABC system, encoded by 0000000.0.peg.1311 or 0000000.0.peg.261 or 0000000.0.peg.309.
- H2O [cytosol] + ATP [cytosol] + Glycyl-L-aspartate [extracellular] -> H+ [cytosol] + phosphate [cytosol] + ADP [cytosol] + Glycyl-L-aspartate [cytosol]. Glycyl-L-aspartate transport via ABC system, encoded by 0000000.0.peg.1311 or 0000000.0.peg.261 or 0000000.0.peg.309.
- H2O [cytosol] + ATP [cytosol] + glycine betaine [extracellular] -> H+ [cytosol] + phosphate [cytosol] + ADP [cytosol] + glycine betaine [cytosol]. Glycine betaine transport via ABC system, encoded by 0000000.0.peg.851.
- H2O [cytosol] + ATP [cytosol] + Gly-Cys [extracellular] -> H+ [cytosol] + phosphate [cytosol] + ADP [cytosol] + Gly-Cys [cytosol]. Gly-Cys ABC transporter, encoded by 0000000.0.peg.1311 or 0000000.0.peg.261 or 0000000.0.peg.309.
- H2O [cytosol] + ATP [cytosol] + Glycyl-L-glutamine [extracellular] -> H+ [cytosol] + phosphate [cytosol] + ADP [cytosol] + Glycyl-L-glutamine [cytosol]. Glycyl-L-glutamine transport via ABC system, encoded by 0000000.0.peg.1311 or 0000000.0.peg.261 or 0000000.0.peg.309.
- H2O [cytosol] + ATP [cytosol] + Glycyl-L-glutamate [extracellular] -> H+ [cytosol] + phosphate [cytosol] + ADP [cytosol] + Glycyl-L-glutamate [cytosol]. Glycyl-L-glutamate transport via ABC system, encoded by 0000000.0.peg.1311 or 0000000.0.peg.261 or 0000000.0.peg.309.
- H+ [extracellular] + Glycylleucine [extracellular] -> H+ [cytosol] + Glycylleucine [cytosol]. transport of Glycylleucine by the apical PEPT1 amino acid transporters across the brush border cells of the enterocytes of the intestine and renal cells, encoded by 0000000.0.peg.1311 or 0000000.0.peg.261 or 0000000.0.peg.309.
- H2O [cytosol] + ATP [cytosol] + Glycyl-L-methionine [extracellular] -> H+ [cytosol] + phosphate [cytosol] + ADP [cytosol] + Glycyl-L-methionine [cytosol]. Glycyl-L-methionine transport via ABC system, encoded by 0000000.0.peg.1311 or 0000000.0.peg.261 or 0000000.0.peg.309.
- H2O [cytosol] + ATP [cytosol] + Glycylphenylalanine [extracellular] -> H+ [cytosol] + phosphate [cytosol] + ADP [cytosol] + Glycylphenylalanine [cytosol]. Glycyl-L-phenylalanine transport via ABC system, encoded by 0000000.0.peg.1311 or 0000000.0.peg.261 or 0000000.0.peg.309.
- H2O [cytosol] + ATP [cytosol] + Glycylproline [extracellular] -> H+ [cytosol] + phosphate [cytosol] + ADP [cytosol] + Glycylproline [cytosol]. Glycyl-L-proline transport via ABC system, encoded by 0000000.0.peg.1311 or 0000000.0.peg.261 or 0000000.0.peg.309.
- H2O [cytosol] + ATP [cytosol] + Glycyl-L-tyrosine [extracellular] -> H+ [cytosol] + phosphate [cytosol] + ADP [cytosol] + Glycyl-L-tyrosine [cytosol]. Glycyl-L-tyrosine transport via ABC system, encoded by 0000000.0.peg.1311 or 0000000.0.peg.261 or 0000000.0.peg.309.
- H+ [extracellular] + Glycine [extracellular] <-> H+ [cytosol] + Glycine [cytosol]. glycine reversible transport via proton symport, no gene assigned.
- H2O [extracellular] <-> H2O [cytosol]. H2O transport via diffusion, no gene assigned.
- Hexadecanoate (n-C16:0) [extracellular] <-> Hexadecanoate (n-C16:0) [cytosol]. fatty acid transport via diffusion, no gene assigned.
- H2O [cytosol] + ATP [cytosol] + Hg2+ [cytosol] -> H+ [cytosol] + phosphate [cytosol] + ADP [cytosol] + Hg2+ [extracellular]. Mercury (Hg+2) ABC transporter, encoded by 0000000.0.peg.823.
- H+ [extracellular] + L-histidine [extracellular] <-> H+ [cytosol] + L-histidine [cytosol]. L-histidine reversible transport via proton symport, no gene assigned.
- H+ [extracellular] + Hypoxanthine [extracellular] -> H+ [cytosol] + Hypoxanthine [cytosol]. hypoxanthine transport in via proton symport, no gene assigned.
- H+ [extracellular] + L-isoleucine [extracellular] <-> H+ [cytosol] + L-isoleucine [cytosol]. L-isoleucine reversible transport via proton symport, encoded by 0000000.0.peg.1391.
- H+ [extracellular] + indole-3-acetate [extracellular] <-> H+ [cytosol] + indole-3-acetate [cytosol]. Indole-3-acetate transport in via proton symport reversible, no gene assigned.
- H+ [extracellular] + Inosine [extracellular] <-> H+ [cytosol] + Inosine [cytosol]. inosine transport in via proton symport, reversible, encoded by 0000000.0.peg.1235.
- potassium [extracellular] <-> potassium [cytosol]. potassium transport via uniport reversible (facilitated diffusion), encoded by 0000000.0.peg.430.
- H+ [extracellular] + L-leucine [extracellular] <-> H+ [cytosol] + L-leucine [cytosol]. L-leucine reversible transport via proton symport, encoded by 0000000.0.peg.1391.
- H+ [extracellular] + (S)-lactate [extracellular] <-> H+ [cytosol] + (S)-lactate [cytosol]. L-lactate reversible transport via proton symport, encoded by 0000000.0.peg.148 and 0000000.0.peg.149.
- (S)-malate(2-) [extracellular] + Sodium [extracellular] <-> (S)-malate(2-) [cytosol] + Sodium [cytosol]. na1[c]/malate symporter, encoded by 0000000.0.peg.151 and 0000000.0.peg.152.
- H+ [extracellular] + (S)-malate(2-) [extracellular] -> H+ [cytosol] + (S)-malate(2-) [cytosol]. L malate transport in via proton symport, encoded by (0000000.0.peg.151 and 0000000.0.peg.152) or 0000000.0.peg.756.
- H2O [cytosol] + ATP [cytosol] + L-methionyl-L-alanine [extracellular] -> H+ [cytosol] + phosphate [cytosol] + ADP [cytosol] + L-methionyl-L-alanine [cytosol]. L-methionyl-L-alanine transport via ABC system, encoded by 0000000.0.peg.1311 or 0000000.0.peg.261 or 0000000.0.peg.309.
- H2O [cytosol] + ATP [cytosol] + D-Methionine [extracellular] -> H+ [cytosol] + phosphate [cytosol] + ADP [cytosol] + D-Methionine [cytosol]. D-methionine transport via ABC system, encoded by 0000000.0.peg.1645 and 0000000.0.peg.1658.
- H2O [cytosol] + ATP [cytosol] + L-Methionine Sulfoxide [extracellular] -> H+ [cytosol] + phosphate [cytosol] + ADP [cytosol] + L-Methionine Sulfoxide [cytosol]. L-methionine S-oxide transport via ABC system, encoded by 0000000.0.peg.1645 and 0000000.0.peg.1658.
- Reduced thioredoxin + L-Methionine Sulfoxide <-> H2O + L-methionine + Oxidized thioredoxin in the cytosol. L-methionine-S-oxide reductase, reversible (EC 1.8.4.13, 1.8.4.14), encoded by 0000000.0.peg.235.
- H2O [cytosol] + ATP [cytosol] + L-methionine-R-sulfoxide [extracellular] -> H+ [cytosol] + phosphate [cytosol] + ADP [cytosol] + L-methionine-R-sulfoxide [cytosol]. L-methionine R-oxide transport via ABC system, encoded by 0000000.0.peg.1645 and 0000000.0.peg.1658.
- H2O [cytosol] + ATP [cytosol] + L-methionine [extracellular] -> H+ [cytosol] + phosphate [cytosol] + ADP [cytosol] + L-methionine [cytosol]. L-methionine transport via ABC system, encoded by 0000000.0.peg.1645 and 0000000.0.peg.1658.
- H2O [cytosol] + ATP [cytosol] + Mn2+ [extracellular] -> H+ [cytosol] + phosphate [cytosol] + ADP [cytosol] + Mn2+ [cytosol]. manganese transport via ABC system (EC 3.6.3.35), no gene assigned.
- H+ [cytosol] + Nicotinate [cytosol] <-> H+ [extracellular] + Nicotinate [extracellular]. Nicotinic acid transport by proton symport reversible, no gene assigned.
- Nitrite [cytosol] -> Nitrite [extracellular]. nark, encoded by 0000000.0.peg.324.
- H+ [extracellular] + Sodium [cytosol] -> H+ [cytosol] + Sodium [extracellular]. sodium transport out via proton antiport, encoded by 0000000.0.peg.1238 or 0000000.0.peg.1238 or 0000000.0.peg.1631.
- Ammonium [extracellular] <-> Ammonium [cytosol]. NH4tb (EC 3.2.1.18), no gene assigned.
- H2O [cytosol] + ATP [cytosol] + nickel [extracellular] -> H+ [cytosol] + phosphate [cytosol] + ADP [cytosol] + nickel [cytosol]. nickel transport via ABC system (EC 3.6.3.24), encoded by 0000000.0.peg.1126.
- O2 [extracellular] <-> O2 [cytosol]. o2 transport (diffusion) (EC 3.1.3.5), no gene assigned.
- octadecanoate (n-C18:0) [extracellular] <-> octadecanoate (n-C18:0) [cytosol]. fatty acid transport via diffusion, no gene assigned.
- Ornithine [extracellular] <-> Ornithine [cytosol]. ornithine transport via diffusion (extracellular to periplasm), no gene assigned.
- H2O [cytosol] + ATP [cytosol] + Lead [cytosol] -> H+ [cytosol] + phosphate [cytosol] + ADP [cytosol] + Lead [extracellular]. Lead (Pb+2) ABC transporter, encoded by 0000000.0.peg.823.
- H+ [extracellular] + L-phenylalanine [extracellular] <-> H+ [cytosol] + L-phenylalanine [cytosol]. L-phenylalanine reversible transport via proton symport, no gene assigned.
- Pimelate [extracellular] <-> Pimelate [cytosol]. pimelate transport via diffusion, reversible, no gene assigned.
- H+ [extracellular] + phosphate [extracellular] <-> H+ [cytosol] + phosphate [cytosol]. PIt6b (EC 3.2.1.18), encoded by 0000000.0.peg.1565.
- H+ [cytosol] + Diphosphate [cytosol] -> H+ [extracellular] + Diphosphate [extracellular]. Diphosphate export via proton symport, encoded by 0000000.0.peg.1565.
- H2O [cytosol] + ATP [cytosol] + L-proline [extracellular] -> H+ [cytosol] + phosphate [cytosol] + ADP [cytosol] + L-proline [cytosol]. L-proline transport via ABC system, encoded by 0000000.0.peg.851.
- H+ [extracellular] + L-proline [extracellular] <-> H+ [cytosol] + L-proline [cytosol]. L-proline reversible transport via proton symport, encoded by 0000000.0.peg.973.
- Sodium [extracellular] + L-proline [extracellular] -> Sodium [cytosol] + L-proline [cytosol]. Na+/Proline-L symporter (EC 1.5.99.8), encoded by 0000000.0.peg.57.
- Pyridoxine [extracellular] <-> Pyridoxine [cytosol]. pyridoxine transport via diffusion (EC 3.4.2.1), no gene assigned.
- Pyridoxal [extracellular] <-> Pyridoxal [cytosol]. Pyridoxal transport (EC 3.4.2.1), no gene assigned.
- H+ [extracellular] + pyruvate [extracellular] <-> H+ [cytosol] + pyruvate [cytosol]. pyruvate reversible transport via proton symport, no gene assigned.
- H+ [extracellular] + Riboflavin [extracellular] <-> H+ [cytosol] + Riboflavin [cytosol]. riboflavin transport in via proton symport reversible, no gene assigned.
- H+ [extracellular] + L-serine [extracellular] <-> H+ [cytosol] + L-serine [cytosol]. L-serine reversible transport via proton symport, encoded by 0000000.0.peg.141.
- H+ [extracellular] + sulfate [extracellular] <-> H+ [cytosol] + sulfate [cytosol]. sulfate transport in via proton symport, encoded by 0000000.0.peg.239.
- H+ [extracellular] + Succinate [extracellular] <-> H+ [cytosol] + Succinate [cytosol]. succinate transport via proton symport, encoded by 0000000.0.peg.756.
- H+ [extracellular] + Thymidine [extracellular] <-> H+ [cytosol] + Thymidine [cytosol]. thymidine transport in via proton symport reversible, encoded by 0000000.0.peg.1235.
- H2O [cytosol] + ATP [cytosol] + Thiamin [extracellular] -> H+ [cytosol] + phosphate [cytosol] + ADP [cytosol] + Thiamin [cytosol]. thiamine transport via ABC system, no gene assigned.
- H+ [extracellular] + L-threonine [extracellular] <-> H+ [cytosol] + L-threonine [cytosol]. L-threonine reversible transport via proton symport, no gene assigned.
- tetradecanoate (n-C14:0) [extracellular] <-> tetradecanoate (n-C14:0) [cytosol]. tetradecanoate (transport), no gene assigned.
- H+ [extracellular] + L-tyrosine [extracellular] <-> H+ [cytosol] + L-tyrosine [cytosol]. L-tyrosine reversible transport via proton symport, no gene assigned.
- Urea [extracellular] <-> Urea [cytosol]. Urea transport via facilitate diffusion (EC 2.7.4.14), encoded by 0000000.0.peg.73.
- H+ [extracellular] + Uridine [extracellular] <-> H+ [cytosol] + Uridine [cytosol]. uridine transport in via proton symport reversible, encoded by 0000000.0.peg.1235.
- H+ [extracellular] + L-valine [extracellular] <-> H+ [cytosol] + L-valine [cytosol]. L-valine reversible transport via proton symport, encoded by 0000000.0.peg.1391.
- H2O [cytosol] + ATP [cytosol] + Zinc [extracellular] -> H+ [cytosol] + phosphate [cytosol] + ADP [cytosol] + Zinc [cytosol]. zinc transport via ABC system (EC 3.6.3.5), no gene assigned.
- Chloride [extracellular] <-> Chloride [cytosol]. Major Facilitator(MFS) TCDB:2.A.1.14.6, no gene assigned.
- H2O [cytosol] + ATP [cytosol] + Cu2+ [extracellular] -> H+ [cytosol] + phosphate [cytosol] + ADP [cytosol] + Cu2+ [cytosol]. Copper transport via ABC system (EC 3.6.3.4), encoded by 0000000.0.peg.823.
- H2O [cytosol] + ATP [cytosol] + Cu2+ [cytosol] -> H+ [cytosol] + phosphate [cytosol] + ADP [cytosol] + Cu2+ [extracellular]. Copper export via ATPase (EC 3.6.3, 3.6.3.4), encoded by 0000000.0.peg.823.
- H+ [extracellular] + L-lysinium(1+) [extracellular] <-> H+ [cytosol] + L-lysinium(1+) [cytosol]. L-lysine reversible transport via proton symport, encoded by 0000000.0.peg.1065.
- H+ [extracellular] + L-lysinium(1+) [cytosol] -> H+ [cytosol] + L-lysinium(1+) [extracellular]. L-lysine transport out via proton antiport (cytoplasm to extracellular), encoded by 0000000.0.peg.750.
- H2O [cytosol] + ATP [cytosol] + magnesium [extracellular] -> H+ [cytosol] + phosphate [cytosol] + ADP [cytosol] + magnesium [cytosol]. magnesium transport via ABC system (EC 3.6.3.2), no gene assigned.
- magnesium [cytosol] <-> magnesium [extracellular]. magnesium transport in/out via permease (no H+), encoded by 0000000.0.peg.1407.

Genes: 0000000.0.peg.724, 0000000.0.peg.1235, 0000000.0.peg.1140, 0000000.0.peg.151, 0000000.0.peg.152, 0000000.0.peg.1311, 0000000.0.peg.261, 0000000.0.peg.309, 0000000.0.peg.756, 0000000.0.peg.823, 0000000.0.peg.1407, 0000000.0.peg.718, 0000000.0.peg.1229, 0000000.0.peg.1582, 0000000.0.peg.851, 0000000.0.peg.1391, 0000000.0.peg.430, 0000000.0.peg.1065, 0000000.0.peg.750, 0000000.0.peg.148, 0000000.0.peg.149, 0000000.0.peg.1645, 0000000.0.peg.1658, 0000000.0.peg.235, 0000000.0.peg.324, 0000000.0.peg.1238, 0000000.0.peg.1631, 0000000.0.peg.1126, 0000000.0.peg.1565, 0000000.0.peg.973, 0000000.0.peg.57, 0000000.0.peg.141, 0000000.0.peg.239, 0000000.0.peg.73